Starch and sucrose metabolism in Lactobacillus gasseri K7
Subsystem of AGORA2 Lactobacillus gasseri K7, a genome-scale metabolic model of Lactobacillus gasseri K7, version 2.01. It holds 21 reactions and 17 genes.
Reactions are grouped by the subsystem they have in other AGORA2 strains.

1. Alpha-Amylase, Extracellular (Strch1 -> Strch2)
   8 H2O + starch, structure 1 (1,6-{7[1,4-Glc], 4[1,4-Glc]}) -> 8 D-glucose + starch, structure 2 (1,6-{2[1,4-Glc], [1,4-Glc]})  (extracellular)

2. Oligo-1, 6-Glucosidase (Strch2 ->Strch3), Extracellular
   H2O + starch, structure 2 (1,6-{2[1,4-Glc], [1,4-Glc]}) -> D-glucose + Maltose  (extracellular)

3. 1,4-beta-D-Glucan glucohydrolase, EC 3.2.1.21
   cellobiose + H2O -> 2 D-glucose  (cytoplasm)
   Genes: LK7_RS01550

4. beta-glucosidase (methyl-alpha-D-glucoside), EC 3.2.1.21
   H2O + alpha-Methyl-D-glucoside <-> D-glucose + methanol  (cytoplasm)
   Genes: LK7_RS01550

5. beta-glucosidase, EC 3.2.1.21
   H2O + beta-Methylglucoside <-> D-glucose + methanol  (cytoplasm)
   Genes: LK7_RS01550

6. Maltose phosphorylase, EC 2.4.1.8
   Maltose + phosphate <-> beta D-Glucose 1-phosphate + D-glucose  (cytoplasm)
   Genes: (LK7_RS01650 and (WP_020806568.1 or LK7_RS01650)) or LpgJCM5343_RS00845 [WP_003649567.1]

7. alpha,alpha-Trehalose:orthophosphate beta-D-glucosyltransferase, EC 2.4.1.64
   phosphate + Trehalose <-> beta D-Glucose 1-phosphate + D-glucose  (cytoplasm)
   Genes: LK7_RS01650 and (LK7_RS01650 or WP_020806568.1)

8. Sucrose:sucrose 1F-beta-D-fructosyltransferase
   2 Sucrose <-> 1F-beta-D-Fructosylsucrose + D-glucose  (cytoplasm)
   Genes: LK7_RS09360 or WP_020807418.1

9. Maltodextrin glucosidase (dextrin), EC 3.2.1.20
   Dextrin + 5 H2O -> 6 D-glucose  (cytoplasm)
   Genes: LK7_RS01640

10. beta-fructofuranosidase, EC 3.2.1.26
   H2O + Sucrose 6-phosphate -> D-Fructose + D-Glucose 6-phosphate  (cytoplasm)
   Genes: LK7_RS07410

11. 3 phospho D glyceroyl phosphate alpha D glucose 1 phosphate 6 phosphotransferase
   3-Phospho-D-glyceroyl phosphate + D-Glucose 1-phosphate <-> 3-Phospho-D-glycerate + Alpha-D-Glucose 1,6-bisphosphate  (cytoplasm)
   Genes: LK7_RS06190

12. Isomaltose 6-alpha-D-glucanohydrolase, EC 3.2.1.10
   H2O + Isomaltose, Brachiose -> 2 D-glucose  (cytoplasm)
   Genes: LK7_RS01640

13. maltose-6-phosphate hydrolase, EC 3.2.1.122
   H2O + Maltose 6-phosphate -> D-Glucose 6-phosphate + D-glucose  (cytoplasm)
   Genes: LK7_RS06755

14. Maltodextrin glucosidase (maltoheptaose), EC 3.2.1.1
   H2O + maltoheptaose -> D-glucose + Maltohexaose  (cytoplasm)
   Genes: LK7_RS01640

15. Maltodextrin glucosidase (maltohexaose), EC 3.2.1.1
   H2O + Maltohexaose -> D-glucose + maltopentaose  (cytoplasm)
   Genes: LK7_RS01640

16. Maltodextrin glucosidase (maltopentaose), EC 3.2.1.1
   H2O + maltopentaose -> D-glucose + Maltotetraose  (cytoplasm)
   Genes: LK7_RS01640

17. Maltodextrin glucosidase (maltotetraose), EC 3.2.1.1
   H2O + Maltotetraose -> D-glucose + maltotriose  (cytoplasm)
   Genes: LK7_RS01640

18. Maltodextrin Glucosidase (Maltotriose), EC 3.2.1.20
   H2O + maltotriose -> D-glucose + Maltose  (cytoplasm)
   Genes: LK7_RS01640

19. Alpha-Glucosidase, EC 3.2.1.20
   H2O + Maltose -> 2 D-glucose  (cytoplasm)
   Genes: LK7_RS01640 or WP_020806570.1 or WP_020806638.1 or LK7_RS00320

20. trehalose-6-phosphate hydrolase, EC 3.2.1.93
   H2O + alpha,alpha-Trehalose 6-phosphate -> D-Glucose 6-phosphate + D-glucose  (cytoplasm)
   Genes: LK7_RS03085 or WP_020806565.1 or LK7_RS03250

21. Alpha, Alpha-Trehalase, EC 3.2.1.28
   H2O + Trehalose -> 2 D-glucose  (cytoplasm)
   Genes: LK7_RS05800